AGORA2 Porphyromonadaceae nov ERR2221374: Terpenoid backbone biosynthesis
Organism: Porphyromonadaceae nov ERR2221374
13 reactions and 8 genes.
Reactions are grouped by the subsystem they have in other AGORA2 strains.

1. 1-deoxy-D-xylulose 5-phosphate synthase, EC 4.1.3.37
   Glyceraldehyde 3-phosphate + H+ + Pyruvate → CO2 + 1-deoxy-D-xylulose 5-phosphate  (cytoplasm)
   Genes: ERR2221374.contigs.RAST.CDS.1663
   MetaNetX MNXR55306

2. 1-deoxy-D-xylulose reductoisomerase, reversible, EC 1.1.1.267
   1-deoxy-D-xylulose 5-phosphate + H+ + NADPH ⇌ 2-C-methyl-D-erythritol 4-phosphate + NADP+  (cytoplasm)
   Genes: ERR2221374.contigs.RAST.CDS.2822
   MetaNetX MNXR1818

3. 2-C-methyl-D-erythritol 4-phosphate cytidylyltransferase, EC 2.7.7.60
   2-C-methyl-D-erythritol 4-phosphate + CTP + H+ → 4-(cytidine 5-diphospho)-2-C-methyl-D-erythritol + Diphosphate  (cytoplasm)
   Genes: ERR2221374.contigs.RAST.CDS.1203 or ERR2221374.contigs.RAST.CDS.1206
   MetaNetX MNXR69431

4. 4-(cytidine 5-diphospho)-2-C-methyl-D-erythritol kinase, EC 2.7.1.148
   4-(cytidine 5-diphospho)-2-C-methyl-D-erythritol + ATP → 2-phospho-4-(cytidine 5-diphospho)-2-C-methyl-D-erythritol + ADP + H+  (cytoplasm)
   Genes: ERR2221374.contigs.RAST.CDS.2760
   MetaNetX MNXR1102

5. 2-C-methyl-D-erythritol 2,4-cyclodiphosphate synthase, EC 4.6.1.12
   2-phospho-4-(cytidine 5-diphospho)-2-C-methyl-D-erythritol → 2-C-methyl-D-erythritol 2,4-cyclodiphosphate + CMP  (cytoplasm)
   Genes: ERR2221374.contigs.RAST.CDS.122
   MetaNetX MNXR3474

6. 2C-methyl-D-erythritol 2,4 cyclodiphosphate dehydratase, EC 1.17.7.1
   2-C-methyl-D-erythritol 2,4-cyclodiphosphate + NADH → 1-hydroxy-2-methyl-2-(E)-butenyl 4-diphosphate + H2O + NAD+  (cytoplasm)
   Genes: ERR2221374.contigs.RAST.CDS.3654
   MetaNetX MNXR55700

7. 1-hydroxy-2-methyl-2-(E)-butenyl 4-diphosphate reductase (dmpp), EC 1.17.1.2
   1-hydroxy-2-methyl-2-(E)-butenyl 4-diphosphate + H+ + NADH → Dimethylallyl diphosphate + H2O + NAD+  (cytoplasm)
   Genes: ERR2221374.contigs.RAST.CDS.634
   MetaNetX MNXR68731

8. 4-hydroxy-3-methylbut-2-enyl diphosphate reductase (NADP), reversible, EC 1.17.1.2
   1-hydroxy-2-methyl-2-(E)-butenyl 4-diphosphate + H+ + NADPH ⇌ Dimethylallyl diphosphate + H2O + NADP+  (cytoplasm)
   Genes: ERR2221374.contigs.RAST.CDS.634
   MetaNetX MNXR71767

9. 1-hydroxy-2-methyl-2-(E)-butenyl 4-diphosphate reductase (ipdp), EC 1.17.1.2
   1-hydroxy-2-methyl-2-(E)-butenyl 4-diphosphate + H+ + NADH → H2O + Isopentenyl diphosphate + NAD+  (cytoplasm)
   Genes: ERR2221374.contigs.RAST.CDS.634
   MetaNetX MNXR55660

10. all-trans-Heptaprenyltransferase, EC 2.5.1.90
   all-trans-Heptaprenyl diphosphate + Isopentenyl diphosphate → all-trans-Octaprenyl diphosphate + Diphosphate  (cytoplasm)
   MetaNetX MNXR74518

11. trans-hexaprenyltranstransferase, EC 2.5.1.30
   all-trans-Hexaprenyl diphosphate + Isopentenyl diphosphate → all-trans-Heptaprenyl diphosphate + Diphosphate  (cytoplasm)
   MetaNetX MNXR69238

12. Hexaprenyl-pyrophosphate-synthase, EC 2.5.1.83
   Farnesyl diphosphate + 3 Isopentenyl diphosphate → all-trans-Hexaprenyl diphosphate + 3 Diphosphate  (cytoplasm)
   MetaNetX MNXR57406

13. isopentenyl-diphosphateNAD(P)+ oxidoreductase, EC 1.17.1.2
   1-hydroxy-2-methyl-2-(E)-butenyl 4-diphosphate + H+ + NADPH → H2O + Isopentenyl diphosphate + NADP+  (cytoplasm)
   Genes: ERR2221374.contigs.RAST.CDS.634
   MetaNetX MNXR57060

Genes: ERR2221374.contigs.RAST.CDS.2760, ERR2221374.contigs.RAST.CDS.634, ERR2221374.contigs.RAST.CDS.2822, ERR2221374.contigs.RAST.CDS.1663, ERR2221374.contigs.RAST.CDS.3654, ERR2221374.contigs.RAST.CDS.122, ERR2221374.contigs.RAST.CDS.1203, ERR2221374.contigs.RAST.CDS.1206